Rhizobium leguminosarum 3841 bacteroid (CarolinSchulte/bacteroid-metabolism): Demand reactions
Organism: Rhizobium leguminosarum
26 reactions.

1. demand reaction for L-glutamate
   L-Glutamate [cytosol_0] → L-Glutamate [extracellular_0]

2. demand reaction for glycine
   Glycine [cytosol_0] → Glycine [extracellular_0]

3. demand reaction for L-alanine
   L-Alanine [cytosol_0] → L-Alanine [extracellular_0]

4. demand reaction for L-lysine
   L-Lysine [cytosol_0] → L-Lysine [extracellular_0]

5. demand reaction for L-aspartate
   L-Aspartate [cytosol_0] → L-Aspartate [extracellular_0]

6. demand reaction for L-arginine
   L-Arginine [cytosol_0] → L-Arginine [extracellular_0]

7. demand reaction for L-glutamine
   L-Glutamine [cytosol_0] → L-Glutamine [extracellular_0]

8. demand reaction for L-serine
   L-Serine [cytosol_0] → L-Serine [extracellular_0]

9. demand reaction for L-methionine
   L-Methionine [cytosol_0] → L-Methionine [extracellular_0]

10. demand reaction for L-tryptophan
   L-Tryptophan [cytosol_0] → L-Tryptophan [extracellular_0]

11. demand reaction for L-phenylalanine
   L-Phenylalanine [cytosol_0] → L-Phenylalanine [extracellular_0]

12. demand reaction for L-tyrosine
   L-Tyrosine [cytosol_0] → L-Tyrosine [extracellular_0]

13. demand reaction for L-cysteine
   L-Cysteine [cytosol_0] → L-Cysteine [extracellular_0]

14. demand reaction for L-leucine
   L-Leucine [cytosol_0] → L-Leucine [extracellular_0]

15. demand reaction for L-histidine
   L-Histidine [cytosol_0] → L-Histidine [extracellular_0]

16. demand reaction for L-proline
   L-Proline [cytosol_0] → L-Proline [extracellular_0]

17. demand reaction for L-valine
   L-Valine [cytosol_0] → L-Valine [extracellular_0]

18. demand reaction for L-threonine
   L-Threonine [cytosol_0] → L-Threonine [extracellular_0]

19. demand reaction for L-isoleucine
   L-Isoleucine [cytosol_0] → L-Isoleucine [extracellular_0]

Boundary reactions, cytosol_0, leaves the system: Triphosphate; Palmitate; Homospermidine; Poly-beta-hydroxybutyrate; Phosphatidylglycerol-1-palmitoleoyl-2-palmitic; Oxidized glutathione; Glycogen.